Phenylalanine metabolism in Campylobacter jejuni subsp jejuni 140 16
Subsystem of AGORA2 Campylobacter jejuni subsp jejuni 140 16, a genome-scale metabolic model of Campylobacter jejuni subsp jejuni 140 16, version 2.01. It holds 11 reactions and 14 genes.

- D-Erythrose 4-phosphate + H2O + Phosphoenolpyruvate → 2-Dehydro-3-deoxy-D-arabino-heptonate 7-phosphate + phosphate in the cytosol. 3-deoxy-D-arabino-heptulosonate 7-phosphate synthetase (EC 4.1.2.15), encoded by CJE4_RS04715 and unknown genes.
- 2-Dehydro-3-deoxy-D-arabino-heptonate 7-phosphate → 3-Dehydroquinate + phosphate in the cytosol. 3-dehydroquinate synthase (EC 4.2.3.4), encoded by WP_002868670.1 or CJE4_RS00260.
- 3-Dehydroquinate → 3-Dehydroshikimate + H2O in the cytosol. 3-dehydroquinate dehydratase, irreversible (EC 4.2.1.10), encoded by CJE4_RS08735 or WP_002852001.1.
- 3-Dehydroshikimate + H+ + NADPH ⇌ NADP+ + Shikimate in the cytosol. shikimate dehydrogenase (EC 1.1.1.25), encoded by CJE4_RS00990 or WP_002920513.1.
- ATP + Shikimate → ADP + H+ + Shikimate 5-phosphate in the cytosol. shikimate kinase (EC 2.7.1.71), encoded by 889215.3.944_1.peg.
- Phosphoenolpyruvate + Shikimate 5-phosphate ⇌ 5-O-(1-Carboxyvinyl)-3-phosphoshikimate + phosphate in the cytosol. 3-phosphoshikimate 1-carboxyvinyltransferase (EC 2.5.1.19), encoded by 889215.3.1464_6.peg.
- 5-O-(1-Carboxyvinyl)-3-phosphoshikimate → chorismate + phosphate in the cytosol. chorismate synthase (EC 4.2.3.5), encoded by 889215.3.1183_9.peg.
- chorismate → Prephenate in the cytosol. chorismate mutase (EC 5.4.99.5), encoded by 889215.3.1095_10_13.peg.
- L-Arogenate + Oxaloacetate ⇌ L-aspartate + Prephenate in the cytosol. L-arogenate:2-oxoglutarate aminotransferase (EC 2.6.1.57), encoded by 889215.3.1094_17_20.peg or 889215.3.1094_17_20.peg or 889215.3.1375_21.peg or 889215.3.323_21.peg.
- H+ + Prephenate → CO2 + H2O + keto-phenylpyruvate in the cytosol. prephenate dehydratase (EC 4.2.1.51), encoded by 889215.3.1095_10_13.peg.
- 2-Oxoglutarate + L-phenylalanine ⇌ L-glutamate + keto-phenylpyruvate in the cytosol. Phenylalanine Transaminase (EC 2.6.1.1, 2.6.1.42, 2.6.1.5, 2.6.1.57, 2.6.1.58, 2.6.1.9), encoded by 889215.3.1094_17_20.peg or 889215.3.1094_17_20.peg or 889215.3.1375_21.peg or 889215.3.323_21.peg.

Genes: 889215.3.1095_10_13.peg, 889215.3.1183_9.peg, CJE4_RS04715, WP_002868670.1, CJE4_RS00260, CJE4_RS08735, WP_002852001.1, 889215.3.1094_17_20.peg, 889215.3.1375_21.peg, 889215.3.323_21.peg, 889215.3.1464_6.peg, CJE4_RS00990, WP_002920513.1, 889215.3.944_1.peg